One subsystem of The Consensus Genome-Scale Metabolic Model of Yeast (hongzhonglu/digital_cell_course), a genome-scale metabolic model of Saccharomyces cerevisiae S288C: 183 reactions and 79 genes.

1. ATPase, cytosolic, EC 3.6.1.5, 3.6.3.6
   ATP [cytoplasm] + H2O [cytoplasm] → ADP [cytoplasm] + H+ [extracellular] + phosphate [cytoplasm]
   Genes: (PMP1 [YCR024C-A] and PMP2 [YEL017C-A] and PMA1 [YGL008C]) or (PMP1 [YCR024C-A] and PMP2 [YEL017C-A] and PMA2 [YPL036W]) or YND1 [YER005W]
   Evidence: PMID 10409709

2. (R,R)-butanediol transport
   (R,R)-2,3-butanediol [cytoplasm] ⇌ (R,R)-2,3-butanediol [extracellular]
   Evidence: PMID 10938079

3. 2-methylbutyl transport
   2-methylbutyl acetate [cytoplasm] → 2-methylbutyl acetate [extracellular]
   Evidence: PMID 10653746

4. 5-formyltetrahydrofolic acid transport
   5-formyltetrahydrofolic acid [extracellular] ⇌ 5-formyltetrahydrofolic acid [cytoplasm]
   Evidence: PMID 8573145

5. acetate transport
   acetate [cytoplasm] ⇌ acetate [extracellular]
   Genes: ADY2 [YCR010C]
   Evidence: PMID 14968426

6. acetic ester transport
   ethyl acetate [cytoplasm] → ethyl acetate [extracellular]
   Evidence: PMID 10653746

7. ammonia transport
   ammonium [extracellular] ⇌ ammonium [cytoplasm]
   Genes: ATO3 [YDR384C] or MEP1 [YGR121C] or MEP2 [YNL142W] or MEP3 [YPR138C]
   Evidence: PMID 12966084

8. D-fructose transport
   D-fructose [extracellular] → D-fructose [cytoplasm]
   Genes: HXT15 [YDL245C] or HXT7 [YDR342C] or HXT6 [YDR343C] or HXT3 [YDR345C] or HXT13 [YEL069C] or HXT10 [YFL011W] or HXT4 [YHR092C] or HXT1 [YHR094C] or HXT5 [YHR096C] or HXT8 [YJL214W] or HXT9 [YJL219W] or HXT16 [YJR158W] or HXT2 [YMR011W] or HXT17 [YNR072W] or HXT11 [YOL156W]
   Note: equation curated (Issue #332)

9. D-mannose transport
   D-mannose [extracellular] + H+ [extracellular] → D-mannose [cytoplasm] + H+ [cytoplasm]
   Genes: HXT15 [YDL245C] or HXT7 [YDR342C] or HXT1 [YHR094C] or HXT6 [YDR343C] or HXT3 [YDR345C] or HXT13 [YEL069C] or HXT10 [YFL011W] or HXT5 [YHR096C] or HXT8 [YJL214W] or HXT9 [YJL219W] or HXT16 [YJR158W] or HXT17 [YNR072W] or HXT11 [YOL156W]

10. folic acid transport
   folate [extracellular] ⇌ folate [cytoplasm]
   Evidence: PMID 15215118

11. glucose transport
   D-glucose [extracellular] → D-glucose [cytoplasm]
   Genes: HXT15 [YDL245C] or MPH2 [YDL247W] or HXT7 [YDR342C] or HXT6 [YDR343C] or HXT3 [YDR345C] or STL1 [YDR536W] or HXT13 [YEL069C] or HXT10 [YFL011W] or HXT4 [YHR092C] or HXT1 [YHR094C] or HXT5 [YHR096C] or HXT8 [YJL214W] or HXT9 [YJL219W] or HXT16 [YJR158W] or MPH3 [YJR160C] or GAL2 [YLR081W] or HXT2 [YMR011W] or HXT17 [YNR072W] or HXT11 [YOL156W] or CIN10 [YDR387C]
   Evidence: PMID 10618490

12. glycerol transport
   glycerol [extracellular] + H+ [extracellular] → glycerol [cytoplasm] + H+ [cytoplasm]
   Genes: STL1 [YDR536W] or GUP1 [YGL084C] or GUP2 [YPL189W]
   Evidence: PMID 15703210, 21623372

13. inositol transport
   H+ [extracellular] + myo-inositol [extracellular] → H+ [cytoplasm] + myo-inositol [cytoplasm]
   Genes: ITR1 [YDR497C] or ITR2 [YOL103W]

14. iron (II) transport
   iron(2+) [extracellular] → iron(2+) [cytoplasm]
   Genes: FET4 [YMR319C] or FET3 [YMR058W]
   Evidence: PMID 9115232

15. isoamyl acetate transport
   isoamyl acetate [cytoplasm] → isoamyl acetate [extracellular]
   Evidence: PMID 10653746

16. isobutyl acetate transport
   isobutyl acetate [cytoplasm] → isobutyl acetate [extracellular]
   Evidence: PMID 10653746

17. L-asparagine transport
   H+ [extracellular] + L-asparagine [extracellular] ⇌ H+ [cytoplasm] + L-asparagine [cytoplasm]
   Genes: AGP1 [YCL025C] or GNP1 [YDR508C] or GAP1 [YKR039W] or DIP5 [YPL265W]
   Evidence: PMID 8660458

18. L-carnitine transport
   (R)-carnitine [extracellular] ⇌ (R)-carnitine [cytoplasm]
   Genes: AGP2 [YBR132C]

19. L-cystine transport
   H+ [extracellular] + L-cysteine [extracellular] ⇌ H+ [cytoplasm] + L-cysteine [cytoplasm]
   Genes: BAP2 [YBR068C] or TAT1 [YBR069C] or AGP1 [YCL025C] or BAP3 [YDR046C] or GNP1 [YDR508C] or GAP1 [YKR039W] or TAT2 [YOL020W]
   Evidence: PMID 9573211

20. L-glutamine transport
   H+ [extracellular] + L-glutamine [extracellular] ⇌ H+ [cytoplasm] + L-glutamine [cytoplasm]
   Genes: AGP1 [YCL025C] or GNP1 [YDR508C] or GAP1 [YKR039W] or DIP5 [YPL265W]

21. L-histidine transport
   H+ [extracellular] + L-histidine [extracellular] ⇌ H+ [cytoplasm] + L-histidine [cytoplasm]
   Genes: TAT1 [YBR069C] or HIP1 [YGR191W] or GAP1 [YKR039W]

22. L-isoleucine transport
   H+ [extracellular] + L-isoleucine [extracellular] ⇌ H+ [cytoplasm] + L-isoleucine [cytoplasm]
   Genes: BAP2 [YBR068C] or TAT1 [YBR069C] or AGP1 [YCL025C] or BAP3 [YDR046C] or GAP1 [YKR039W]

23. L-leucine transport
   H+ [extracellular] + L-leucine [extracellular] ⇌ H+ [cytoplasm] + L-leucine [cytoplasm]
   Genes: BAP2 [YBR068C] or TAT1 [YBR069C] or AGP1 [YCL025C] or BAP3 [YDR046C] or GNP1 [YDR508C] or GAP1 [YKR039W]

24. L-methionine transport
   H+ [extracellular] + L-methionine [extracellular] ⇌ H+ [cytoplasm] + L-methionine [cytoplasm]
   Genes: BAP2 [YBR068C] or AGP1 [YCL025C] or BAP3 [YDR046C] or GNP1 [YDR508C] or MUP1 [YGR055W] or MUP3 [YHL036W] or GAP1 [YKR039W]

25. L-phenylalanine transport
   H+ [extracellular] + L-phenylalanine [extracellular] ⇌ H+ [cytoplasm] + L-phenylalanine [cytoplasm]
   Genes: BAP2 [YBR068C] or AGP1 [YCL025C] or BAP3 [YDR046C] or GAP1 [YKR039W] or TAT2 [YOL020W]

26. L-serine transport
   H+ [extracellular] + L-serine [extracellular] ⇌ H+ [cytoplasm] + L-serine [cytoplasm]
   Genes: AGP1 [YCL025C] or GNP1 [YDR508C] or AGP3 [YFL055W] or GAP1 [YKR039W] or DIP5 [YPL265W] or TMS1 [YDR105C]

27. L-threonine transport
   H+ [extracellular] + L-threonine [extracellular] ⇌ H+ [cytoplasm] + L-threonine [cytoplasm]
   Genes: AGP1 [YCL025C] or GNP1 [YDR508C] or GAP1 [YKR039W]
   Evidence: PMID 9489675

28. L-tryptophan transport
   H+ [extracellular] + L-tryptophan [extracellular] ⇌ H+ [cytoplasm] + L-tryptophan [cytoplasm]
   Genes: BAP2 [YBR068C] or TAT1 [YBR069C] or BAP3 [YDR046C] or GAP1 [YKR039W] or TAT2 [YOL020W]
   Evidence: PMID 9573211

29. L-tyrosine transport
   H+ [extracellular] + L-tyrosine [extracellular] ⇌ H+ [cytoplasm] + L-tyrosine [cytoplasm]
   Genes: BAP2 [YBR068C] or TAT1 [YBR069C] or AGP1 [YCL025C] or BAP3 [YDR046C] or GAP1 [YKR039W] or TAT2 [YOL020W]

30. L-valine transport
   H+ [extracellular] + L-valine [extracellular] ⇌ H+ [cytoplasm] + L-valine [cytoplasm]
   Genes: BAP2 [YBR068C] or TAT1 [YBR069C] or AGP1 [YCL025C] or BAP3 [YDR046C] or GAP1 [YKR039W]

31. nicotinate transport
   nicotinate [extracellular] ⇌ nicotinate [cytoplasm]
   Genes: TNA1 [YGR260W]
   Evidence: PMID 10869563

32. phenethyl acetate transport
   phenethyl acetate [cytoplasm] → phenethyl acetate [extracellular]
   Evidence: PMID 10653746

33. phosphate transport
   H+ [extracellular] + phosphate [extracellular] ⇌ H+ [cytoplasm] + phosphate [cytoplasm]
   Genes: PHO89 [YBR296C] or PHO87 [YCR037C] or PHO90 [YJL198W] or PHO84 [YML123C] or PHO91 [YNR013C]

34. potassium transport
   H+ [extracellular] + potassium [extracellular] ⇌ H+ [cytoplasm] + potassium [cytoplasm]
   Genes: NHX1 [YDR456W] or TRK1 [YJL129C]
   Evidence: PMID 3043197

35. putrescine transport
   H+ [cytoplasm] + putrescine [extracellular] ⇌ H+ [extracellular] + putrescine [cytoplasm]
   Genes: TPO1 [YLL028W] or TPO4 [YOR273C]
   Evidence: PMID 9920864

36. sodium proton antiporter
   H+ [extracellular] + sodium [cytoplasm] ⇌ H+ [cytoplasm] + sodium [extracellular]
   Genes: NHX1 [YDR456W] or NHA1 [YLR138W]

37. spermidine transport
   H+ [cytoplasm] + spermidine [extracellular] ⇌ H+ [extracellular] + spermidine [cytoplasm]
   Genes: AGP2 [YBR132C] or DUR3 [YHL016C] or GAP1 [YKR039W] or TPO1 [YLL028W] or TPO4 [YOR273C] or SAM3 [YPL274W]
   Evidence: PMID 17218313, 9920864

38. spermine transport
   H+ [cytoplasm] + spermine [extracellular] ⇌ H+ [extracellular] + spermine [cytoplasm]
   Genes: TPO2 [YGR138C] or TPO1 [YLL028W] or TPO4 [YOR273C] or TPO3 [YPR156C]
   Evidence: PMID 9920864

39. sulfate uniport
   sulphate [extracellular] → sulphate [cytoplasm]
   Genes: SUL1 [YBR294W] or SUL2 [YLR092W]

40. sulfite transport
   sulphite [cytoplasm] → sulphite [extracellular]
   Genes: SSU1 [YPL092W]
   Evidence: PMID 10870099

41. taurine transport
   taurine [cytoplasm] ⇌ taurine [extracellular]
   Evidence: PMID 8293962

42. water diffusion
   H2O [extracellular] ⇌ H2O [cytoplasm]
   Genes: AQY2 [YLL052C] or AQY1 [YPR192W]
   Evidence: PMID 9765289

43. 2-isopropylmalate transport
   2-isopropylmalate [cytoplasm] ⇌ 2-isopropylmalate [extracellular]

44. 2-methyl-1-butanol transport
   2-methylbutanol [cytoplasm] ⇌ 2-methylbutanol [extracellular]

45. 2-methylbutanal transport
   2-methylbutanal [cytoplasm] ⇌ 2-methylbutanal [extracellular]

46. 2-methylpropanal transport
   isobutyraldehyde [cytoplasm] ⇌ isobutyraldehyde [extracellular]

47. 2-phenylethanol transport
   2-phenylethanol [extracellular] ⇌ 2-phenylethanol [cytoplasm]

48. 3-methyl-oxopentanoate trasport
   (S)-3-methyl-2-oxopentanoate [extracellular] ⇌ (S)-3-methyl-2-oxopentanoate [cytoplasm]

49. 3-methylbutanal transport
   3-methylbutanal [cytoplasm] ⇌ 3-methylbutanal [extracellular]
   Note: MetaNetX ID curated (PR #220)

50. 4-aminobenzoate transport
   4-aminobenzoate [cytoplasm] ⇌ 4-aminobenzoate [extracellular]

51. 7,8-diaminononanoate transport
   7,8-diaminononanoate [extracellular] ⇌ 7,8-diaminononanoate [cytoplasm]

52. acetaldehyde transport
   acetaldehyde [extracellular] ⇌ acetaldehyde [cytoplasm]

53. citrate transport
   citrate [extracellular] ⇌ citrate [cytoplasm]

54. CO2 transport
   CO2 [cytoplasm] ⇌ CO2 [extracellular]

55. D-glucosamine 6-phosphate uniport
   alpha-D-glucosamine 6-phosphate [extracellular] ⇌ alpha-D-glucosamine 6-phosphate [cytoplasm]

56. deoxyadenosine transport
   2'-deoxyadenosine [extracellular] → 2'-deoxyadenosine [cytoplasm]

57. deoxycytidine transport
   deoxycytidine [extracellular] → deoxycytidine [cytoplasm]

58. deoxyguanosine transport
   2'-deoxyguanosine [extracellular] → 2'-deoxyguanosine [cytoplasm]

59. deoxyinosine transport
   2'-deoxyinosine [extracellular] → 2'-deoxyinosine [cytoplasm]

60. dTTP uniport
   dTTP [extracellular] ⇌ dTTP [cytoplasm]

61. ethanol transport
   ethanol [cytoplasm] ⇌ ethanol [extracellular]

62. myristate (n-C14:0) transport
   myristate [extracellular] ⇌ myristate [cytoplasm]

63. formate transport
   fumarate [extracellular] ⇌ fumarate [cytoplasm]

64. glycoaldehyde transport
   glycolaldehyde [extracellular] ⇌ glycolaldehyde [cytoplasm]

65. guanosine transport
   guanosine [extracellular] → guanosine [cytoplasm]

66. H+ diffusion
   H+ [extracellular] → H+ [cytoplasm]

67. hypoxanthine transport
   hypoxanthine [extracellular] ⇌ hypoxanthine [cytoplasm]

68. indole-3-acetaldehyde transport
   indol-3-ylacetaldehyde [cytoplasm] ⇌ indol-3-ylacetaldehyde [extracellular]

69. inosine transport
   inosine [extracellular] → inosine [cytoplasm]

70. isoamyl alcohol transport
   isoamylol [cytoplasm] ⇌ isoamylol [extracellular]

71. isobutyl alcohol transport
   isobutanol [cytoplasm] ⇌ isobutanol [extracellular]

72. L-arabinitol transport
   L-arabinitol [extracellular] ⇌ L-arabinitol [cytoplasm]

73. L-homoserine transport
   L-homoserine [extracellular] ⇌ L-homoserine [cytoplasm]

74. L-malate transport
   (S)-malate [extracellular] ⇌ (S)-malate [cytoplasm]

75. alpha-ketoglutarate/malate transporter
   (S)-malate [extracellular] + 2-oxoglutarate [cytoplasm] ⇌ (S)-malate [cytoplasm] + 2-oxoglutarate [extracellular]

76. 2-oxoglutarate transport
   2-oxoglutarate [extracellular] ⇌ 2-oxoglutarate [cytoplasm]

77. L-sorbose transport
   L-sorbose [extracellular] ⇌ L-sorbose [cytoplasm]
   Genes: HXT15 [YDL245C] or HXT7 [YDR342C] or HXT6 [YDR343C] or HXT3 [YDR345C] or HXT13 [YEL069C] or HXT10 [YFL011W] or HXT4 [YHR092C] or HXT5 [YHR096C] or HXT8 [YJL214W] or HXT9 [YJL219W] or HXT16 [YJR158W] or HXT17 [YNR072W] or HXT11 [YOL156W]

78. NMN transport
   NMN [extracellular] → NMN [cytoplasm]

79. O2 transport
   oxygen [extracellular] ⇌ oxygen [cytoplasm]

80. oxaloacetate transport
   oxaloacetate [cytoplasm] ⇌ oxaloacetate [extracellular]

81. PAP uniport
   adenosine 3',5'-bismonophosphate [extracellular] ⇌ adenosine 3',5'-bismonophosphate [cytoplasm]

82. phenylacetaldehyde transport
   phenylacetaldehyde [cytoplasm] ⇌ phenylacetaldehyde [extracellular]

83. succinate transport
   succinate [extracellular] ⇌ succinate [cytoplasm]

84. thymidine transport
   thymidine [extracellular] ⇌ thymidine [cytoplasm]

85. tryptophol transport
   tryptophol [cytoplasm] ⇌ tryptophol [extracellular]

86. xanthine transport
   9H-xanthine [extracellular] ⇌ 9H-xanthine [cytoplasm]

87. xanthosine transport
   xanthosine [extracellular] → xanthosine [cytoplasm]

88. 14-demethyllanosterol transport
   14-demethyllanosterol [extracellular] ⇌ 14-demethyllanosterol [cytoplasm]

89. ergosta-5,7,22,24(28)-tetraen-3beta-ol transport
   ergosta-5,7,22,24(28)-tetraen-3beta-ol [extracellular] ⇌ ergosta-5,7,22,24(28)-tetraen-3beta-ol [cytoplasm]

90. octanoate (n-C8:0) transport
   octanoate [extracellular] ⇌ octanoate [cytoplasm]

91. decanoate (n-C10:0) transport
   decanoate [extracellular] ⇌ decanoate [cytoplasm]

92. Sodium transport ATPase 5 (EC 3.6.3.7)
   ATP [cytoplasm] + H2O [cytoplasm] + sodium [cytoplasm] → ADP [cytoplasm] + H+ [cytoplasm] + phosphate [cytoplasm] + sodium [extracellular]
   Genes: ENA5 [YDR038C] or ENA2 [YDR039C] or ENA1 [YDR040C]
   Note: added after new annotation (PR #142)

93. Protein PNS1 (pH nine-sensitive protein 1)
   choline [cytoplasm] ⇌ choline [extracellular]
   Genes: PNS1 [YOR161C]
   Note: added after new annotation (PR #142)

94. glycerol 2-phosphate(2-) transport
   glycerol 2-phosphate(2-) [extracellular] ⇌ glycerol 2-phosphate(2-) [cytoplasm]
   Note: added after the Biolog update (PR #149); bigg:GLYC2Ptex;glycerol 2-phosphate(2-)_P Source | MetaNetX ID curated (PR #220)

95. L-Threonine phosphate transport in via proton symport
   H+ [extracellular] + O-phospho-L-threonine [extracellular] ⇌ H+ [cytoplasm] + O-phospho-L-threonine [cytoplasm]
   Note: added after the Biolog update (PR #149); seed:rxn11407;O-phospho-L-threonine_P Source

96. Guanosine transport via proton symport
   H+ [extracellular] + guanosine 2'-monophosphate [extracellular] ⇌ H+ [cytoplasm] + guanosine 2'-monophosphate [cytoplasm]
   Note: added after the Biolog update (PR #149); guanosine 2'-monophosphate_P Source

97. Guanosine transport via proton symport(for 3'-GMP)
   H+ [extracellular] + 3'-GMP [extracellular] ⇌ H+ [cytoplasm] + 3'-GMP [cytoplasm]
   Note: added after the Biolog update (PR #149); 3'-GMP_P Source

98. 2-Phosphoglycolate transport in/out via proton symport
   H+ [extracellular] + 2-phosphoglycolate [extracellular] ⇌ H+ [cytoplasm] + 2-phosphoglycolate [cytoplasm]
   Note: added after the Biolog update (PR #149); seed:rxn05473;2-phosphoglycolate_P Source

99. cysteamine S-phosphate transport via proton symport
   cysteamine S-phosphate [extracellular] ⇌ cysteamine S-phosphate [cytoplasm]
   Note: added after the Biolog update (PR #149); cysteamine S-phosphate_P Source

100. 2-aminobutyrate transport
   H+ [extracellular] + 2-aminobutanoate [extracellular] ⇌ H+ [cytoplasm] + 2-aminobutanoate [cytoplasm]
   Note: added after the Biolog update (PR #149); 2-aminobutanoate_N Source

101. Uridine 2'-phosphate transport in via proton symport
   H+ [extracellular] + uridine 2'-phosphate [extracellular] ⇌ H+ [cytoplasm] + uridine 2'-phosphate [cytoplasm]
   Note: added after the Biolog update (PR #149); seed:rxn11403;uridine 2'-phosphate_P Source

102. 3'-UMP transport in via proton symport
   H+ [extracellular] + 3'-UMP [extracellular] ⇌ H+ [cytoplasm] + 3'-UMP [cytoplasm]
   Note: added after the Biolog update (PR #149); seed:rxn05480;3'-UMP_P Source

103. N-phosphocreatine transport
   H+ [extracellular] + N-phosphocreatine [extracellular] ⇌ H+ [cytoplasm] + N-phosphocreatine [cytoplasm]
   Note: added after the Biolog update (PR #149); N-phosphocreatine_P Source

104. creatinine transport
   H+ [extracellular] + creatinine [extracellular] ⇌ H+ [cytoplasm] + creatinine [cytoplasm]
   Note: added after the Biolog update (PR #149); N-phosphocreatine_P Source

105. L-arginine phosphate transport in/out via proton symport
   H+ [extracellular] + N(omega)-phospho-L-arginine [extracellular] ⇌ H+ [cytoplasm] + N(omega)-phospho-L-arginine [cytoplasm]
   Note: added after the Biolog update (PR #149); seed:rxn05502;N(omega)-phospho-L-arginine_P Source

106. Tripolyphosphate transport in via proton symport
   H+ [extracellular] + triphosphate [extracellular] ⇌ H+ [cytoplasm] + triphosphate [cytoplasm]
   Note: added after the Biolog update (PR #149); seed:rxn05717;triphosphate_P Source

107. Cytidine- 2'- Monophosphate transport in via proton symport
   H+ [extracellular] + cytidine 2'-phosphate [extracellular] ⇌ H+ [cytoplasm] + cytidine 2'-phosphate [cytoplasm]
   Note: added after the Biolog update (PR #149); seed:rxn05724;cytidine 2'-phosphate_P Source

108. 2',3'-Cyclic UMP transport in via proton symport
   H+ [extracellular] + 2',3'-cyclic UMP [extracellular] ⇌ H+ [cytoplasm] + 2',3'-cyclic UMP [cytoplasm]
   Note: added after the Biolog update (PR #149); seed:rxn11402;2',3'-cyclic UMP_P Source

109. 3-Sulfino-L-alanine transport via proton antiport
   H+ [extracellular] + 3-sulfino-L-alanine [extracellular] ⇌ H+ [cytoplasm] + 3-sulfino-L-alanine [cytoplasm]
   Note: added after the Biolog update (PR #149); seed:rxn12567;3-sulfino-L-alanine_S Source

110. 3AMP transport via diffusion (extracellular to periplasm)
   3'-AMP [extracellular] ⇌ 3'-AMP [cytoplasm]
   Note: added after the Biolog update (PR #149); seed:rxn07973;3'-AMP_P Source

111. Palatinose transport in via proton symport
   H+ [extracellular] + 6-O-alpha-D-glucopyranosyl-D-fructofuranose [extracellular] ⇌ H+ [cytoplasm] + 6-O-alpha-D-glucopyranosyl-D-fructofuranose [cytoplasm]
   Note: added after the Biolog update (PR #149); seed:rxn05629;6-O-alpha-D-glucopyranosyl-D-fructofuranose_C Source

112. Acetylcysteine transport via proton symport
   H+ [extracellular] + N-acetyl-L-cysteine [extracellular] ⇌ H+ [cytoplasm] + N-acetyl-L-cysteine [cytoplasm]
   Note: added after the Biolog update (PR #149); seed:rxn12528;N-acetyl-L-cysteine_S Source

113. etrathionate transport via diffusion
   tetrathionate [extracellular] ⇌ tetrathionate [cytoplasm]
   Note: added after the Biolog update (PR #149); bigg:TETtex;tetrathionate_S Source

114. 5-Dehydro-D-gluconate transport via proton symport
   H+ [extracellular] + 5-dehydro-D-gluconate [extracellular] ⇌ H+ [cytoplasm] + 5-dehydro-D-gluconate [cytoplasm]
   Note: added after the Biolog update (PR #149); rhea:28819;5-dehydro-D-gluconate_C Source

115. 2',3'-Cyclic CMP transport in via proton symport
   H+ [extracellular] + 2',3'-cyclic CMP [extracellular] ⇌ H+ [cytoplasm] + 2',3'-cyclic CMP [cytoplasm]
   Note: added after the Biolog update (PR #149); seed:rxn11401;2',3'-cyclic CMP_P Source

116. Methanol diffusion
   methanol [cytoplasm] → methanol [extracellular]
   Note: added after the Biolog update (PR #149); rhea:34871;methyl alpha-D-glucopyranoside_C Source

117. alpha-Methyl-D-glucoside transport via proton symport
   H+ [extracellular] + methyl alpha-D-glucopyranoside [extracellular] ⇌ H+ [cytoplasm] + methyl alpha-D-glucopyranoside [cytoplasm]
   Note: added after the Biolog update (PR #149); seed:rxn12524;methyl alpha-D-glucopyranoside_C Source | MetaNetX ID curated (PR #220)

118. D-tagatose uptake via diffusion
   D-tagatose [extracellular] ⇌ D-tagatose [cytoplasm]
   Genes: HXT15 [YDL245C] or HXT7 [YDR342C] or HXT6 [YDR343C] or HXT3 [YDR345C] or HXT13 [YEL069C] or HXT10 [YFL011W] or HXT4 [YHR092C] or HXT1 [YHR094C] or HXT5 [YHR096C] or HXT8 [YJL214W] or HXT9 [YJL219W] or HXT16 [YJR158W] or HXT2 [YMR011W] or HXT17 [YNR072W] or HXT11 [YOL156W]
   Note: added after the Biolog update (PR #149); D-tagatose_C Source

119. glycerol 1-phosphate transport
   glycerol 1-phosphate [extracellular] ⇌ glycerol 1-phosphate [cytoplasm]
   Note: added after the Biolog update (PR #149); glycerol 1-phosphate_P Source

120. D-O-Phosphoserine transport in/out via proton symport
   H+ [extracellular] + O-phosphonatooxy-D-serine(2-) [extracellular] ⇌ H+ [cytoplasm] + O-phosphonatooxy-D-serine(2-) [cytoplasm]
   Note: added after the Biolog update (PR #149); seed:rxn05639;O-phosphonatooxy-D-serine(2-)_P Source

121. L-Cysteate transport via proton symport
   H+ [extracellular] + L-cysteate [extracellular] ⇌ H+ [cytoplasm] + L-cysteate [cytoplasm]
   Note: added after the Biolog update (PR #149); seed:rxn12602;L-cysteate_S Source

122. 2-Hydroxyethanesulfonate transport via proton symport
   H+ [extracellular] + 2-hydroxyethane-1-sulfonate [extracellular] ⇌ H+ [cytoplasm] + 2-hydroxyethane-1-sulfonate [cytoplasm]
   Note: added after the Biolog update (PR #149); seed:rxn12535;2-hydroxyethane-1-sulfonate_S Source

123. 3-Oxalomalate transport via proton symport
   H+ [extracellular] + 3-oxalomalate(3-) [extracellular] ⇌ H+ [cytoplasm] + 3-oxalomalate(3-) [cytoplasm]
   Note: added after the Biolog update (PR #149); seed:rxn12545;3-oxalomalate(3-)_C Source

124. N-Acetylmethionine transport via proton symport
   H+ [extracellular] + N(alpha)-acetyl-L-methionine [extracellular] ⇌ H+ [cytoplasm] + N(alpha)-acetyl-L-methionine [cytoplasm]
   Note: added after the Biolog update (PR #149); seed:rxn12570;N(alpha)-acetyl-L-methionine_S Source

125. Phosphotyrosine transport via proton symport
   H+ [extracellular] + O(4)-phospho-L-tyrosine [extracellular] ⇌ H+ [cytoplasm] + O(4)-phospho-L-tyrosine [cytoplasm]
   Note: added after the Biolog update (PR #149); seed:rxn12580;O(4)-phospho-L-tyrosine_P Source

126. thymidine 3-monophosphate transport
   thymidine 3'-monophosphate [extracellular] ⇌ thymidine 3'-monophosphate [cytoplasm]
   Note: added after the Biolog update (PR #149); thymidine 3'-monophosphate_P Source

127. thymidine 5-monophosphate transport
   thymidine 5'-monophosphate [extracellular] ⇌ thymidine 5'-monophosphate [cytoplasm]
   Note: added after the Biolog update (PR #149); thymidine 5'-monophosphate_P Source

128. 23cGMP transport via diffusion (extracellular to periplasm)
   2',3'-cyclic GMP [extracellular] ⇌ 2',3'-cyclic GMP [cytoplasm]
   Note: added after the Biolog update (PR #149); seed:rxn07927;2',3'-cyclic GMP_P Source

129. D-Glycerate 2-phosphate transport in/out via proton symport
   H+ [extracellular] + 2-phospho-D-glyceric acid [extracellular] ⇌ 2-phospho-D-glyceric acid [cytoplasm] + H+ [cytoplasm]
   Note: added after the Biolog update (PR #149); seed:rxn05474;2-phospho-D-glyceric acid_P Source

130. 3-Phospho-D-glycerate transport in/out via proton symport
   H+ [extracellular] + 3-phosphonato-D-glycerate(3-) [extracellular] ⇌ 3-phosphonato-D-glycerate(3-) [cytoplasm] + H+ [cytoplasm]
   Note: added after the Biolog update (PR #149); seed:rxn05479;3-phosphonato-D-glycerate(3-)_P Source

131. D-glucose 1-phosphate transport via diffusion
   D-glucose 1-phosphate [extracellular] ⇌ D-glucose 1-phosphate [cytoplasm]
   Note: added after the Biolog update (PR #149); seed:rxn08545;D-glucose 1-phosphate_P Source

132. carbamoyl phosphate nuclear transport via diffusion
   carbamoyl phosphate [extracellular] ⇌ carbamoyl phosphate [cytoplasm]
   Note: added after the Biolog update (PR #149); seed:rxn09823;carbamoyl phosphate_P Source

133. O-Phospho-L-serine transport in via proton symport
   H+ [extracellular] + 3-phospho-serine [extracellular] ⇌ 3-phospho-serine [cytoplasm] + H+ [cytoplasm]
   Note: added after the Biolog update (PR #149); seed:rxn05640;3-phospho-serine_P Source

134. GMP transport via proton symport
   H+ [extracellular] + GMP [extracellular] ⇌ GMP [cytoplasm] + H+ [cytoplasm]
   Note: added after the Biolog update (PR #149); seed:rxn05471;GMP_P Source

135. myo-inositol phosphate transport via diffusion (extracellular to periplasm)
   myo-inositol hexakisphosphate [extracellular] ⇌ myo-inositol hexakisphosphate [cytoplasm]
   Note: added after the Biolog update (PR #149); seed:rxn08925;myo-inositol hexakisphosphate_P Source

136. D-glucose 6-phosphate transport
   D-glucose 6-phosphate [extracellular] ⇌ D-glucose 6-phosphate [cytoplasm]
   Note: added after the Biolog update (PR #149); bigg:G6Ptex;D-glucose 6-phosphate_P Source | MetaNetX ID curated (PR #220)

137. UMP transport
   UMP [extracellular] ⇌ UMP [cytoplasm]
   Note: added after the Biolog update (PR #149); rhea:27926;UMP_P Source

138. Phosphoenolpyruvate transport in via proton symport
   H+ [extracellular] + phosphoenolpyruvate [extracellular] ⇌ H+ [cytoplasm] + phosphoenolpyruvate [cytoplasm]
   Note: added after the Biolog update (PR #149); seed:rxn05630;phosphoenolpyruvate_P Source

139. Mannose 6-phosphate transport via diffusion (extracellular to periplasm)
   D-mannose 6-phosphate [extracellular] ⇌ D-mannose 6-phosphate [cytoplasm]
   Note: added after the Biolog update (PR #149); seed:rxn08880;D-mannose 6-phosphate_P Source

140. 6-Phospho-D-gluconate transport in/out via proton symport
   H+ [extracellular] + 6-phospho-D-gluconate [extracellular] ⇌ 6-phospho-D-gluconate [cytoplasm] + H+ [cytoplasm]
   Note: added after the Biolog update (PR #149); seed:rxn05482;6-phospho-D-gluconate_P Source

141. MAN1P transport in/out via proton symport
   H+ [extracellular] + D-mannose 1-phosphate [extracellular] ⇌ D-mannose 1-phosphate [cytoplasm] + H+ [cytoplasm]
   Note: added after the Biolog update (PR #149); seed:rxn05609;D-mannose 1-phosphate_P Source

142. Pyrophosphate transport in via proton symport
   2 H+ [extracellular] + diphosphate [extracellular] ⇌ diphosphate [cytoplasm] + 2 H+ [cytoplasm]
   Note: added after the Biolog update (PR #149); seed:rxn11395;diphosphate_P Source

143. Choline phosphate intracellular transport
   choline phosphate [extracellular] ⇌ choline phosphate [cytoplasm]
   Note: added after the Biolog update (PR #149); choline phosphate_P Source

144. thiosulfate transport
   thiosulfate [extracellular] ⇌ thiosulfate [cytoplasm]
   Note: added after the Biolog update (PR #149); rhea:32807;thiosulfate_S Source

145. AMP transport in/out via proton symport
   H+ [extracellular] + AMP [extracellular] ⇌ AMP [cytoplasm] + H+ [cytoplasm]
   Note: added after the Biolog update (PR #149); seed:rxn05497;AMP_P Source

146. 23cAMP transport via diffusion (extracellular to periplasm)
   2',3'-cyclic AMP [extracellular] ⇌ 2',3'-cyclic AMP [cytoplasm]
   Note: added after the Biolog update (PR #149); seed:rxn07925;2',3'-cyclic AMP_P Source

147. Adenosine- 2'-Monophosphate transport in via proton symport
   H+ [extracellular] + adenosine 2'-phosphate [extracellular] ⇌ adenosine 2'-phosphate [cytoplasm] + H+ [cytoplasm]
   Note: added after the Biolog update (PR #149); seed:rxn05721;CMP_P Source

148. CMP transport in/out via proton symport
   H+ [extracellular] + CMP [extracellular] ⇌ CMP [cytoplasm] + H+ [cytoplasm]
   Note: added after the Biolog update (PR #149); seed:rxn05525;CMP_P Source

149. D-glucosamine transport via diffusion (extracellular to periplasm)
   D-Glucosamine [extracellular] ⇌ D-Glucosamine [cytoplasm]
   Note: added after the Biolog update (PR #149); seed:rxn08593;D-Glucosamine_C Source

150. Dihydroxyacetone transport via facilitated diffusion
   glycerone [extracellular] ⇌ glycerone [cytoplasm]
   Note: added after the Biolog update (PR #149); seed:rxn05532;glycerone_C Source

151. N-acetyl-L-glutamate transport
   N-acetyl-L-glutamate [extracellular] ⇌ N-acetyl-L-glutamate [cytoplasm]
   Note: added after the Biolog update (PR #149); N-acetyl-L-glutamate_N Source

152. Lipoamide transport via proton symport
   H+ [extracellular] + lipoamide [extracellular] ⇌ H+ [cytoplasm] + lipoamide [cytoplasm]
   Note: added after the Biolog update (PR #149); seed:rxn12577;lipoamide_S Source

153. L-methionine S-oxide transport via diffusion (extracellular)
   L-Methionine S-oxide [extracellular] ⇌ L-Methionine S-oxide [cytoplasm]
   Note: added after the Biolog update (PR #149); seed:rxn08915;L-Methionine S-oxide_S Source

154. Cysteamine transport via proton antiport
   H+ [extracellular] + cysteamine [extracellular] ⇌ H+ [cytoplasm] + cysteamine [cytoplasm]
   Note: added after the Biolog update (PR #149); seed:rxn12622;cysteamine S-phosphate_P Source

155. Ca(2+) transport
   H+ [extracellular] + Ca(2+) [extracellular] ⇌ H+ [cytoplasm] + Ca(2+) [cytoplasm]
   Genes: SMF1 [YOL122C]
   Note: added for BiomassUpdate (PR #174)

156. chloride transport
   chloride [extracellular] ⇌ chloride [cytoplasm]
   Genes: BOR1 [YNL275W]
   Note: added for BiomassUpdate (PR #174)

157. Cu2(+) transport
   H+ [extracellular] + Cu2(+) [extracellular] ⇌ H+ [cytoplasm] + Cu2(+) [cytoplasm]
   Genes: SMF1 [YOL122C]
   Note: added for BiomassUpdate (PR #174)

158. Mn(2+) transport
   H+ [extracellular] + Mn(2+) [extracellular] ⇌ H+ [cytoplasm] + Mn(2+) [cytoplasm]
   Genes: ALR1 [YOL130W]
   Note: added for BiomassUpdate (PR #174)

159. Zn(2+) transport
   H+ [extracellular] + Zn(2+) [extracellular] ⇌ H+ [cytoplasm] + Zn(2+) [cytoplasm]
   Genes: ZRT1 [YGL255W] or ZRT2 [YLR130C]
   Note: added for BiomassUpdate (PR #174)

160. Mg(2+) transport
   H+ [extracellular] + Mg(2+) [extracellular] ⇌ H+ [cytoplasm] + Mg(2+) [cytoplasm]
   Genes: HIP1 [YGR191W] or ALR1 [YOL130W]
   Note: added for BiomassUpdate (PR #174)

161. ethyl hexanoate transport
   ethyl hexanoate [cytoplasm] ⇌ ethyl hexanoate [extracellular]
   Note: added for FA ester pathways (PR #190)

162. ethyl octanoate transport
   ethyl octanoate [cytoplasm] ⇌ ethyl octanoate [extracellular]
   Note: added for FA ester pathways (PR #190)

163. ethyl butanoate transport
   ethyl butanoate [cytoplasm] ⇌ ethyl butanoate [extracellular]
   Note: added for FA ester pathways (PR #190)

164. hexyl acetate transport
   hexyl acetate [cytoplasm] → hexyl acetate [extracellular]
   Note: added for FA ester pathways (PR #190)

165. ethyl decanoate transport
   ethyl decanoate [cytoplasm] → ethyl decanoate [extracellular]
   Note: added for FA ester pathways (PR #190)

166. propanal transport, cytosol
   propanal [cytoplasm] ⇌ propanal [extracellular]
   Note: added for FA ester pathways (PR #190)

167. 1-propyl alcohol transport, cytosol
   propanol [cytoplasm] ⇌ propanol [extracellular]
   Note: added for FA ester pathways (PR #190)

168. methional transport, cytosol
   methional [cytoplasm] ⇌ methional [extracellular]
   Note: added for FA ester pathways (PR #190)

169. methionol transport, cytosol
   methionol [cytoplasm] ⇌ methionol [extracellular]
   Note: added for FA ester pathways (PR #190)

170. (4-hydroxyphenyl)acetaldehyde transport, cytosol
   (4-hydroxyphenyl)acetaldehyde [cytoplasm] ⇌ (4-hydroxyphenyl)acetaldehyde [extracellular]
   Note: added for FA ester pathways (PR #190)

171. tyrosol transport, cytosol
   tyrosol [cytoplasm] ⇌ tyrosol [extracellular]
   Note: added for FA ester pathways (PR #190)

172. tyrosyl acetate transport
   tyrosyl acetate [cytoplasm] → tyrosyl acetate [extracellular]
   Note: added for FA ester pathways (PR #190)

173. methionyl acetate transport
   methionyl acetate [cytoplasm] → methionyl acetate [extracellular]
   Note: added for FA ester pathways (PR #190)

174. propyl acetate transport
   propyl acetate [cytoplasm] → propyl acetate [extracellular]
   Note: added for FA ester pathways (PR #190)

175. ethyl-(2S)-lactate transport
   ethyl (2S)-lactate [cytoplasm] ⇌ ethyl (2S)-lactate [extracellular]
   Note: Volatile esters and polyphosphate curation (PR #337)

176. ethyl-(2R)-lactate transport
   ethyl (2R)-lactate [cytoplasm] ⇌ ethyl (2R)-lactate [extracellular]
   Note: Volatile esters and polyphosphate curation (PR #337)

177. diethyl-succinate transport
   diethyl succinate [cytoplasm] ⇌ diethyl succinate [extracellular]
   Note: Volatile esters and polyphosphate curation (PR #337)

178. monoethyl-succinate transport
   monoethyl succinate [cytoplasm] ⇌ monoethyl succinate [extracellular]
   Note: Volatile esters and polyphosphate curation (PR #337)

179. ethyl-benzoate transport
   ethyl benzoate [cytoplasm] ⇌ ethyl benzoate [extracellular]
   Note: Volatile esters and polyphosphate curation (PR #337)

180. ethyl-pyruvate transport
   ethyl pyruvate [cytoplasm] ⇌ ethyl pyruvate [extracellular]
   Note: Volatile esters and polyphosphate curation (PR #337)

181. benzyl-acetate transport
   benzyl acetate [cytoplasm] ⇌ benzyl acetate [extracellular]
   Note: Volatile esters and polyphosphate curation (PR #337)

182. ethyl-isobutyrate transport
   ethyl isobutyrate [cytoplasm] ⇌ ethyl isobutyrate [extracellular]
   Note: Volatile esters and polyphosphate curation (PR #337)

183. ethyl-2-methylbutyrate transport
   ethyl 2-methylbutyrate [cytoplasm] ⇌ ethyl 2-methylbutyrate [extracellular]
   Note: Volatile esters and polyphosphate curation (PR #337)

Subsystem: Transport [c, e]